Ubiquinone and other terpenoid-quinone biosynthesis in Lactococcus garvieae ATCC 49156
Subsystem of AGORA 1.03 Lactococcus garvieae ATCC 49156, a genome-scale metabolic model of Lactococcus garvieae ATCC 49156. It holds 16 reactions and 12 genes.

- 2-Demethylmenaquinol 8 + S-Adenosyl-L-methionine => S-Adenosyl-L-homocysteine + H+ + Menaquinol 8 in the cytosol. S-adenosylmethione:2-demthylmenaquinole methyltransferase (menaquinone 8) (EC 2.1.1.163), encoded by 420889.6.peg.1463.
- 2-Demethylmenaquinone 8 + S-Adenosyl-L-methionine <=> S-Adenosyl-L-homocysteine + H+ + Menaquinone 8 in the cytosol. S-adenosylmethione:2-demthylmenaquinone methyltransferase (menaquinone 8), encoded by g.26658.CDS.1569 or g.26658.CDS.774.
- S-Adenosyl-L-methionine + Demethylphylloquinone <=> S-Adenosyl-L-homocysteine + H+ + phylloquinone in the cytosol. 2-heptaprenyl-1,4-naphthoquinone methyltransferase (EC 2.1.1.163), encoded by g.26658.CDS.1569 or g.26658.CDS.774.
- chorismate <=> Isochorismate in the cytosol. isochorismate synthase (EC 5.4.4.2), encoded by 420889.6.peg.616.
- 2-Oxoglutarate + H+ + Isochorismate => 2-Succinyl-5-enolpyruvyl-6-hydroxy-3-cyclohexene-1-carboxylate + CO2 in the cytosol. 2-succinyl-5-enolpyruvyl-6-hydroxy-3-cyclohexene-1-carboxylic-acid synthase, encoded by 420889.6.peg.615.
- 2-Succinyl-5-enolpyruvyl-6-hydroxy-3-cyclohexene-1-carboxylate => 2-Succinyl-6-hydroxy-2,4-cyclohexadiene-1-carboxylate + pyruvate in the cytosol. 2-succinyl-6-hydroxy-2,4-cyclohexadiene-1-carboxylate synthase (EC 4.2.99.20), encoded by 420889.6.peg.614.
- 2-Succinyl-6-hydroxy-2,4-cyclohexadiene-1-carboxylate => H2O + o-Succinylbenzoate in the cytosol. O-succinylbenzoate-CoA synthase (EC 4.2.1.113), encoded by 420889.6.peg.610 and 420889.6.peg.611.
- ATP + CoA + o-Succinylbenzoate => AMP + Diphosphate + O-Succinylbenzoyl-CoA in the cytosol. o-succinylbenzoate-CoA ligase (EC 6.2.1.26), encoded by 420889.6.peg.612.
- H+ + O-Succinylbenzoyl-CoA => 1,4-Dihydroxy-2-naphthoyl-CoA + H2O in the cytosol. 1,4-dihydroxy-2-naphthoyl-CoA synthase, encoded by 420889.6.peg.613.
- O-Succinylbenzoyl-CoA => CoA + 1,4-Dihydroxy-2-naphthoate in the cytosol. naphthoate synthase (EC 4.1.3.36), encoded by g.26658.CDS.976.
- 1,4-Dihydroxy-2-naphthoate + all-trans-Octaprenyl diphosphate => 2-Demethylmenaquinone 8 + CO2 + H+ + Diphosphate in the cytosol. 1,4-dihydroxy-2-naphthoate octaprenyltransferase, encoded by 420889.6.peg.97.
- 2-Octaprenyl-6-methoxyphenol + 2 ATP + 3 H2O + NAD+ => 2-Octaprenyl-6-methoxy-1,4-benzoquinol + 2 ADP + 3 H+ + NADH + 2 phosphate in the cytosol. 2-octaprenyl-6-methoxyphenol hydroxylase (anaerobic), no gene assigned.
- 2-Octaprenyl-6-methoxy-1,4-benzoquinol + S-Adenosyl-L-methionine => 2-Octaprenyl-3-methyl-6-methoxy- 1,4-benzoquinol + S-Adenosyl-L-homocysteine + H+ in the cytosol. 2-Octaprenyl-6-methoxy-benzoquinol methylase (EC 2.1.1.201), encoded by 420889.6.peg.1463.
- 2-Octaprenyl-3-methyl-6-methoxy- 1,4-benzoquinol + 2 ATP + 3 H2O + NAD+ => 2-Octaprenyl-3-methyl-5-hydroxy-6-methoxy-1,4-benzoquinol + 2 ADP + 3 H+ + NADH + 2 phosphate in the cytosol. 2-Octaprenyl-3-methyl-6-methoxy-1,4-benzoquinol hydroxylase (anaerobic), no gene assigned.
- 2-Octaprenyl-3-methyl-5-hydroxy-6-methoxy-1,4-benzoquinol + S-Adenosyl-L-methionine => S-Adenosyl-L-homocysteine + H+ + Ubiquinol-8 in the cytosol. 3-Dimethylubiquinonol 3-methyltransferase (EC 2.1.1.64), no gene assigned.
- 2-Octaprenylphenol + 2 ATP + 3 H2O + NAD+ => 2-Octaprenyl-6-hydroxyphenol + 2 ADP + 3 H+ + NADH + 2 phosphate in the cytosol. 2-Octaprenylphenol hydroxylase (anaerobic), no gene assigned.